Biotin metabolism in Escherichia coli 96 0932
Subsystem of AGORA2 Escherichia coli 96 0932, a genome-scale metabolic model of Escherichia coli 96 0932, version 2.01. It holds 19 reactions and 13 genes.

1. 8-amino-7-oxononanoate synthase (AOXSr), EC 2.3.1.47
   L-alanine + H+ + Pimeloyl-CoA <=> 8-Amino-7-oxononanoate + CO2 + CoA  (cytosol)

2. adenosylmethionine-8-amino-7-oxononanoate transaminase (AMAOTr), EC 2.6.1.62
   8-Amino-7-oxononanoate + S-Adenosyl-L-methionine <=> S-Adenosyl-4-methylthio-2-oxobutanoate + 7,8-Diaminononanoate  (cytosol)
   Genes: 1005413.3.1132.peg

3. dethiobiotin synthase (DBTS), EC 6.3.3.3
   ATP + CO2 + 7,8-Diaminononanoate => ADP + Dethiobiotin + 3 H+ + phosphate  (cytosol)
   Genes: 1005413.3.1136.peg or 1005413.3.2196.peg

4. Biotin synthase (BTS4), EC 2.8.1.6
   S-Adenosyl-L-methionine + Dethiobiotin + Sulfur => Biotin + 5-Deoxyadenosine + H+ + L-methionine  (cytosol)
   Genes: 1005413.3.1133.peg

5. Biotin-amide amidohydrolase (BAAH)
   Biotin amide + H2O <=> Biotin + Ammonium  (cytosol)
   Genes: EC960932_RS01680 or WP_001301638.1

6. Biotin sulfoxide reductase (BSORx), EC 1.-.-.-
   d-biotin d-sulfoxide + H+ + NADH => Biotin + H2O + NAD+  (cytosol)
   Genes: EC960932_RS03810 or WP_000185340.1

7. Biotin sulfoxide reductase (BSORy), EC 1.-.-.-
   d-biotin d-sulfoxide + H+ + NADPH => Biotin + H2O + NADP+  (cytosol)
   Genes: EC960932_RS03810 or WP_000185340.1

8. biotin-carboxyl-carrier-protein:carbon-dioxide ligase (ADP-forming) (BTNCLi)
   Holocarboxylase (biotin covalent bound to Lys residue of apoC) + ATP + Bicarbonate => ADP + Carboxybiotin-carboxyl-carrier protein + H+ + phosphate  (cytosol)
   Genes: (EC960932_RS05340 and EC960932_RS01610 and EC960932_RS05345 and unknown gene) or WP_000815575.1

9. Biotinidase (Biotin) (BTND1), EC 3.5.1.12
   Biocytin + H2O => Biotin + L-lysine  (cytosol)
   Genes: WP_001301638.1 or EC960932_RS01680

10. Malonyl-CoA methyltransferase BioC (MALCOAMT), EC 2.1.1.197
   S-Adenosyl-L-methionine + Malonyl-CoA => S-Adenosyl-L-homocysteine + Malonyl-CoA methyl ester  (cytosol)

11. Malonyl-CoA condensation catalyzed by FabH (MALCOACD)
   H+ + Malonyl-[acyl-carrier protein] + Malonyl-CoA methyl ester => 3-ketoglutaryl-ACP methyl ester + CO2 + CoA  (cytosol)

12. 3-ketoacyl-ACP-reductase (FabG) (3OAACPR1)
   3-ketoglutaryl-ACP methyl ester + H+ + NADPH => 3-hydroxyglutaryl-ACP methyl ester + NADP+  (cytosol)

13. 3-hydroxyacyl-ACP-dehydratase (FabZ) (3HACPR1)
   3-hydroxyglutaryl-ACP methyl ester => Enoylglutaryl-ACP methyl ester + H2O  (cytosol)

14. Enoyl-ACP-reductase (FabI) (EACPR1)
   Enoylglutaryl-ACP methyl ester + H+ + NADPH => Glutaryl-ACP methyl ester + NADP+  (cytosol)

15. Glutaryl-ACP condensation catalyzed by FabB or FabF (GACPCD)
   Glutaryl-ACP methyl ester + H+ + Malonyl-[acyl-carrier protein] => 3-ketopimeloyl-ACP methyl ester + acyl carrier protein + CO2  (cytosol)

16. 3-ketoacyl-ACP-reductase (FabG) (3OAACPR2)
   3-ketopimeloyl-ACP methyl ester + H+ + NADPH => 3-hydroxypimeloyl-ACP methyl ester + NADP+  (cytosol)

17. 3-hydroxyacyl-ACP-dehydratase (FabZ) (3HACPR2)
   3-hydroxypimeloyl-ACP methyl ester => Enoylpimeloyl-ACP methyl ester + H2O  (cytosol)

18. Enoyl-ACP-reductase (FabI) (EACPR2)
   Enoylpimeloyl-ACP methyl ester + H+ + NADPH => NADP+ + Pimeloyl-ACP methyl ester  (cytosol)

19. Cleavage of ester from pimeloyl-ACP methyl ester (BioH) (PMACPME), EC 3.1.1.85
   H2O + Pimeloyl-ACP methyl ester => H+ + methanol + Pimeloyl-ACP  (cytosol)
   Genes: 1005413.3.4252_4.peg